SRR9220035.asm1 (Gibbons-Lab/2021_microbiome_course_data): Valine, leucine, and isoleucine metabolism
Organism: an organism or community that the file does not name
19 reactions and 16 genes.
The model file names no subsystems; reactions are grouped by the subsystem or pathway that their identifiers have in BiGG, VMH, KEGG or MetaCyc, so a group may be only a fragment of its pathway.

1. Acyl CoA dehydrogenase  isobutyryl CoA, EC 1.3.99.2
   2 Isobutyryl-CoA + O2 => 2 2-Methylprop-2-enoyl-CoA + 2 H2O  (cytosol)
   MetaNetX MNXR95362

2. Dihydroxy-acid dehydratase (2,3-dihydroxy-3-methylbutanoate), EC 4.2.1.9
   (R)-2,3-Dihydroxy-3-methylbutanoate => 3-Methyl-2-oxobutanoate + H2O  (cytosol)
   Genes: k141_31_740
   Rhea 24809, 24810; KEGG R04441; MetaNetX MNXR97358

3. 2-isopropylmalate synthase, EC 2.3.3.13
   3-Methyl-2-oxobutanoate + Acetyl-CoA + H2O => 3-Carboxy-3-hydroxy-4-methylpentanoate + CoA + H+  (cytosol)
   Genes: k141_31_1157
   Rhea 21524, 21525; KEGG R01213; MetaNetX MNXR100879

4. 2-isopropylmalate hydratase, EC 4.2.1.33
   2-Isopropylmaleate + H2O <=> 3-Carboxy-3-hydroxy-4-methylpentanoate  (cytosol)
   Genes: k141_31_1121 or k141_31_1122 or (k141_31_1121 and k141_31_1122)
   Rhea 16293, 16294; KEGG R03968; MetaNetX MNXR100826

5. Valine transaminase, EC 2.6.1.42, 2.6.1.6
   2-Oxoglutarate + L-Valine <=> 3-Methyl-2-oxobutanoate + L-Glutamate  (cytosol)
   Genes: k141_31_499
   Rhea 24813, 24814; KEGG R01214; MetaNetX MNXR96230

6. Valine-pyruvate aminotransferase, EC 2.6.1.66
   3-Methyl-2-oxobutanoate + L-Alanine <=> Pyruvate + L-Valine  (cytosol)
   Genes: k141_24_8
   Rhea 22912, 22913; KEGG R01215; MetaNetX MNXR105217

7. 2-aceto-2-hydroxybutanoate synthase, EC 2.2.1.6
   2-Oxobutanoate + H+ + Pyruvate => (S)-2-Aceto-2-hydroxybutanoate + CO2  (cytosol)
   Genes: k141_13_165 or k141_31_1091 or k141_31_1092 or (k141_31_1091 and k141_31_1092)
   Rhea 27654, 27655; KEGG R08648; MetaNetX MNXR95260

8. Ketol-acid reductoisomerase (2-Acetolactate), EC 1.1.1.86
   (S)-2-Aceto-2-hydroxybutanoate + H+ + NADPH <=> (R)-2,3-Dihydroxy-3-methylpentanoate + NADP+  (cytosol)
   Genes: k141_28_87 or k141_28_88
   Rhea 13493, 13494; MetaNetX MNXR100902

9. Dihydroxy-acid dehydratase (2,3-dihydroxy-3-methylpentanoate), EC 4.2.1.9
   (R)-2,3-Dihydroxy-3-methylpentanoate => (S)-3-Methyl-2-oxopentanoate + H2O  (cytosol)
   Genes: k141_31_740
   Rhea 27694, 27695; KEGG R05070; MetaNetX MNXR97359

10. Isoleucine transaminase, EC 2.6.1.42
   2-Oxoglutarate + L-Isoleucine <=> (S)-3-Methyl-2-oxopentanoate + L-Glutamate  (cytosol)
   Genes: k141_31_499
   Rhea 24801, 24802; KEGG R02199; MetaNetX MNXR96228

11. Leucine transaminase, EC 2.6.1.42, 2.6.1.6, 2.6.1.67
   2-Oxoglutarate + L-Leucine <=> 4-Methyl-2-oxopentanoate + L-Glutamate  (cytosol)
   Genes: k141_31_499
   Rhea 18321, 18322; KEGG R01090; MetaNetX MNXR96229

12. Acetolactate synthase, EC 2.2.1.6
   H+ + 2 Pyruvate => (S)-2-Acetolactate + CO2  (cytosol)
   Genes: k141_13_165 or k141_31_1091 or k141_31_1092 or (k141_31_1091 and k141_31_1092)
   Rhea 25249, 25250; KEGG R00226; MetaNetX MNXR95271

13. Ketol-acid reductoisomerase (2,3-dihydroxy-3-methylbutanoate), EC 1.1.1.383, 1.1.1.86
   (R)-2,3-Dihydroxy-3-methylbutanoate + NADP+ <=> (S)-2-Acetolactate + H+ + NADPH  (cytosol)
   Genes: k141_28_87 or k141_28_88
   Rhea 22068, 22069; KEGG R04439; MetaNetX MNXR97523

14. IBHH
   2 methylbutyraldehyde + NADH <=> H+ + Isobutanol + NAD+  (cytosol)
   Genes: k141_31_884 or k141_31_984

15. 3-isopropylmalate dehydrogenase, EC 1.1.1.85
   3-Carboxy-2-hydroxy-4-methylpentanoate + NAD+ => 3-Carboxy-4-methyl-2-oxopentanoate + H+ + NADH  (cytosol)
   Genes: k141_13_52
   Rhea 10892, 10893; KEGG R04426; MetaNetX MNXR100878

16. 2-Oxo-4-methyl-3-carboxypentanoate decarboxylation, EC 1.1.1.85
   3-Carboxy-4-methyl-2-oxopentanoate + H+ => 4-Methyl-2-oxopentanoate + CO2  (cytosol)
   Genes: k141_13_52 (can also be spontaneous)
   Rhea 25078, 25079; KEGG R01652; MetaNetX MNXR102180

17. 3-isopropylmalate dehydratase, EC 4.2.1.33
   3-Carboxy-2-hydroxy-4-methylpentanoate <=> 2-Isopropylmaleate + H2O  (cytosol)
   Genes: k141_31_1121 or k141_31_1122 or (k141_31_1121 and k141_31_1122)
   Rhea 10676, 10677; KEGG R04001; MetaNetX MNXR100827

18. L-threonine deaminase, EC 4.3.1.19
   L-Threonine => 2-Oxobutanoate + Ammonium  (cytosol)
   Genes: k141_30_4 or k141_31_1091 or k141_31_1092 or k141_31_607
   Rhea 22108, 22109; KEGG R00996; MetaNetX MNXR104714

19. Isoleucine biosynthesi step i
   2-Oxobutanoate + Hydroxy ethyl Thiamin diphosphate => (S)-2-Aceto-2-hydroxybutanoate + Thiamine diphosphate  (cytosol)
   Genes: k141_31_1091 or (k141_31_1091 and k141_31_1092)
   MetaNetX MNXR105294

Genes: k141_13_165, k141_31_1091, k141_31_1092, k141_31_740, k141_31_884, k141_31_984, k141_31_499, k141_13_52, k141_31_1121, k141_31_1122, k141_31_1157, k141_28_87, k141_28_88, k141_30_4, k141_31_607, k141_24_8